One subsystem of target_model_Cluster06_t1pks (kaist-sbml/gem), a genome-scale metabolic model of an organism or community that the file does not name: 11 reactions and 9 genes.

1. tetrapeptide L,D-carboxypeptidase
   H2O + L-alanine-D-glutamate-meso-2,6-diaminoheptanedioate-D-alanine → D-Alanine + L-alanine-D-glutamate-meso-2,6-diaminoheptanedioate  (cytoplasm)
   Genes: SAP1_RS10035

2. L-alanyl-gamma-D-glutamyl-meso-diaminopimelate hydrolase
   L-alanine-D-glutamate-meso-2,6-diaminoheptanedioate + H2O → meso-2,6-Diaminoheptanedioate + L-alanine-D-glutamate  (cytoplasm)
   Genes: SAP1_RS16970 or SAP1_RS32475

3. N-acetylglucosamine kinase, EC 2.7.1.59
   ATP + N-Acetyl-D-glucosamine → H+ + ADP + N-Acetyl-D-glucosamine 6-phosphate  (cytoplasm)
   Genes: SAP1_RS20410 or SAP1_RS05930 or SAP1_RS36980 or SAP1_RS10465

4. N-Acetyl-D-glucosamine(anhydrous)N-Acetylmuramyl-tetrapeptide L,D-carboxypeptidase
   N-Acetyl-D-glucosamine(anhydrous)N-Acetylmuramyl-tetrapeptide + H2O → D-Alanine + N-Acetyl-D-glucosamine(anhydrous)N-Acetylmuramyl-tripeptide  (cytoplasm)
   Genes: SAP1_RS10035

5. anhydrous-N-Acetylmuramyl-tetrapeptide L,D-carboxypeptidase
   H2O + 1,6-anhydrous-N-Acetylmuramyl-tetrapeptide → D-Alanine + 1,6-anhydrous-N-Acetylmuramyl-tripeptide  (cytoplasm)
   Genes: SAP1_RS10035

6. 1,6-anhydrous-N-Acetylmuramate kinase
   1,6-anhydrous-N-Acetylmuramate + H2O + ATP → N-acetylmuramate 6-phosphate + H+ + ADP  (cytoplasm)
   Genes: SAP1_RS09065

7. murein D,D-endopeptidase (murein4px4p)
   H2O + two disacharide linked murein units, tetrapeptide corsslinked tetrapeptide (A2pm->D-ala) (middle of chain) → two linked disacharide tetrapeptide murein units (uncrosslinked, middle of chain)  (cytoplasm)
   Genes: SAP1_RS24155

8. murein D,D-endopeptidase (murein3px4p)
   two disacharide linked murein units, tripeptide crosslinked tetrapeptide (A2pm->D-ala) (middle of chain) + H2O → two linked disacharide tetrapeptide and tripeptide murein units (uncrosslinked, middle of chain)  (cytoplasm)
   Genes: SAP1_RS24155

9. murein D,D-endopeptidase (murein5px4p)
   H2O + two disacharide linked murein units, pentapeptide crosslinked tetrapeptide (A2pm->D-ala) (middle of chain) → two linked disacharide pentapeptide and tetrapeptide murein units (uncrosslinked, middle of chain)  (cytoplasm)
   Genes: SAP1_RS24155

10. murein D,D-endopeptidase (murein4px4px4p)
   H2O + three disacharide linked murein units (tetrapeptide crosslinked tetrapeptide (A2pm->D-ala) & tetrapeptide corsslinked tetrapeptide (A2pm->D-ala)) (middle of chain) → three disacharide linked murein units (tetrapeptide crosslinked tetrapeptide (A2pm->D-ala), one uncrosslinked tetrapaptide) (middle of chain)  (cytoplasm)
   Genes: SAP1_RS24155

11. UDP-N-acetylmuramoyl-L-alanyl-D-gamma-glutamyl-meso-2,6-diaminopimelate-D-alanine L,D-carboxypeptidase
   H2O + UDP-N-acetylmuramoyl-L-alanyl-D-gamma-glutamyl-meso-2,6-diaminopimelate-D-alanine → UDP-N-acetylmuramoyl-L-alanyl-D-gamma-glutamyl-meso-2,6-diaminopimelate + D-Alanine  (cytoplasm)
   Genes: SAP1_RS10035

Subsystem: Murein Recycling